One subsystem of SRR9222422.asm1 (Gibbons-Lab/2021_microbiome_course_data), a genome-scale metabolic model of an organism or community that the file does not name: 182 reactions and 160 genes (part 1 of 2).
The model file names no subsystems; reactions are grouped by the subsystem or pathway that their identifiers have in BiGG, VMH, KEGG or MetaCyc, so a group may be only a fragment of its pathway.

reaction | equation | compartment | EC | gene rule | PMID
2  hydroxymethyl phenol transport inout via proton symport | 2 Hydroxymethyl phenol [extracellular space] + H+ [extracellular space] ⇌ 2 Hydroxymethyl phenol [cytosol] + H+ [cytosol] | several | - | - | -
2-Oxobutanoate transport (transport mechanism unknown - evidence from biolog data) | 2-Oxobutanoate [extracellular space] ⇌ 2-Oxobutanoate [cytosol] | several | - | - | -
2 Phosphoglycolate transport inout via proton symport | 2-Phosphoglycolate [extracellular space] + H+ [extracellular space] ⇌ 2-Phosphoglycolate [cytosol] + H+ [cytosol] | several | - | - | -
3  CMP transport in via proton symport | 3 CMP [extracellular space] + H+ [extracellular space] → 3 CMP [cytosol] + H+ [cytosol] | several | - | - | -
3 methylbutanoic acid transport H symport | 3 methylbutanoic acid [cytosol] + H+ [cytosol] ⇌ 3 methylbutanoic acid [extracellular space] + H+ [extracellular space] | several | - | - | -
3  UMP transport in via proton symport | 3 UMP [extracellular space] + H+ [extracellular space] → 3 UMP [cytosol] + H+ [cytosol] | several | - | - | -
MNXR68734 | 4-Hydroxy-benzyl alcohol [extracellular space] ⇌ 4-Hydroxy-benzyl alcohol [cytosol] | several | - | - | -
Trans-4-Hydroxy-L-proline transport (transport mechanism unknown - evidence from biolog data) | Trans 4 Hydroxy L proline [extracellular space] ⇌ Trans 4 Hydroxy L proline [cytosol] | several | - | - | -
Acetoacetate transport (transport mechanism unknown - evidence from biolog data) | Acetoacetate [extracellular space] ⇌ Acetoacetate [cytosol] | several | - | - | -
N-Acetyl-D-glucosamine transport via PEP:Pyr PTS | N-Acetyl-D-glucosamine [extracellular space] + Phosphoenolpyruvate [cytosol] → N-Acetyl-D-glucosamine 6-phosphate [cytosol] + Pyruvate [cytosol] | several | - | k79_45_104 or (k79_107_73 and k79_107_74) or (k79_107_73 and k79_107_74 and k79_87_199) or (k79_107_73 and k79_107_74 and k79_107_76 and k79_87_199) | -
Galactose transport via PTS | D-Galactose [extracellular space] + Phosphoenolpyruvate [cytosol] ⇌ D-Galactose 6-phosphate [cytosol] + Pyruvate [cytosol] | several | - | k79_107_73 and k79_107_74 and k79_94_2 | -
Lactose transport via PEP:Pyr PTS | Lactose [extracellular space] + Phosphoenolpyruvate [cytosol] ⇌ Lactose-6-phosphate [cytosol] + Pyruvate [cytosol] | several | - | k79_94_2 | -
Adenosine transport in via proton symport | Adenosine [extracellular space] + H+ [extracellular space] → Adenosine [cytosol] + H+ [cytosol] | several | - | k79_87_162 | -
L-alanine transport via ABC system | L-Alanine [extracellular space] + ATP [cytosol] + H2O [cytosol] → ADP [cytosol] + L-Alanine [cytosol] + H+ [cytosol] + Phosphate [cytosol] | several | - | k79_63_6 or k79_72_9 or k79_87_139 or k79_98_10 or (k79_68_158 and k79_85_26) | -
Arbutin transport via PEPPyr PTS | Arbutin [extracellular space] + Phosphoenolpyruvate [cytosol] → Arbutin 6-phosphate [cytosol] + Pyruvate [cytosol] | several | - | (k79_107_73 and k79_107_74) or (k79_107_73 and k79_107_75) or (k79_107_73 and k79_107_74 and k79_45_104) | -
L-arabinose transport via ABC system | L-Arabinose [extracellular space] + ATP [cytosol] + H2O [cytosol] → ADP [cytosol] + L-Arabinose [cytosol] + H+ [cytosol] + Phosphate [cytosol] | several | 3.6.3.17 | k79_100_26 and k79_20_86 | -
L-arabinose transport via proton symport | L-Arabinose [extracellular space] + H+ [extracellular space] → L-Arabinose [cytosol] + H+ [cytosol] | several | - | k79_100_30 or k79_95_44 | -
L-ascorbate transport via PEP:Pyr PTS | L-Ascorbate [extracellular space] + Phosphoenolpyruvate [cytosol] → L-ascorbate-6-phosphate [cytosol] + Pyruvate [cytosol] | several | - | k79_107_73 and k79_107_74 and k79_30_28 | -
L-aspartate transport via ABC system | L-Aspartate [extracellular space] + ATP [cytosol] + H2O [cytosol] → ADP [cytosol] + L-Aspartate [cytosol] + H+ [cytosol] + Phosphate [cytosol] | several | 3.6.3.21 | k79_63_6 or k79_72_9 or k79_87_139 or k79_98_10 or (k79_63_5 and k79_63_6) or (k79_123_47 and k79_68_33 and k79_98_11) | -
L aspartate reversible transport via proton symport | L-Aspartate [extracellular space] + H+ [extracellular space] → L-Aspartate [cytosol] + H+ [cytosol] | several | - | k79_120_23 or k79_36_57 | -
Biotin ABC transporter | ATP [cytosol] + Biotin [extracellular space] + H2O [cytosol] → ADP [cytosol] + Biotin [cytosol] + H+ [cytosol] + Phosphate [cytosol] | several | - | k79_46_56 and k79_47_4 and k79_47_5 and k79_47_6 | -
Calcium efflux  via ABC system | ATP [cytosol] + Calcium [cytosol] + H2O [cytosol] → ADP [cytosol] + Calcium [extracellular space] + H+ [cytosol] + Phosphate [cytosol] | several | 3.6.3.8 | k79_20_89 or k79_92_9 | -
Calcium transport inout via proton antiporter | Calcium [cytosol] + H+ [extracellular space] → Calcium [extracellular space] + H+ [cytosol] | several | - | k79_120_9 | -
Cadmium transport out via ABC system | ATP [cytosol] + Cadmium [cytosol] + H2O [cytosol] → ADP [cytosol] + Cadmium [extracellular space] + H+ [cytosol] + Phosphate [cytosol] | several | 3.6.3.3, 3.6.3.46 | k79_71_19 or k79_71_3 | -
Cellobiose transport via ATP transporter | ATP [cytosol] + Cellobiose [extracellular space] + H2O [cytosol] → ADP [cytosol] + Cellobiose [cytosol] + H+ [cytosol] + Phosphate [cytosol] | several | - | k79_5_77 | -
Choline sulfate transport in via ABC system | ATP [cytosol] + Choline sulfate [extracellular space] + H2O [cytosol] → ADP [cytosol] + Choline sulfate [cytosol] + H+ [cytosol] + Phosphate [cytosol] | several | - | k79_81_26 or k79_95_41 | -
COAt | CoA [extracellular space] ⇌ CoA [cytosol] | several | - | - | -
L-carnitine transport via ABC system | ATP [cytosol] + L-Carnitine [extracellular space] + H2O [cytosol] → ADP [cytosol] + L-Carnitine [cytosol] + H+ [cytosol] + Phosphate [cytosol] | several | - | k79_81_26 or k79_95_41 | -
L-cysteine transport via ABC system | ATP [cytosol] + L-Cysteine [extracellular space] + H2O [cytosol] → ADP [cytosol] + L-Cysteine [cytosol] + H+ [cytosol] + Phosphate [cytosol] | several | 3.6.3.21 | k79_63_6 or k79_72_9 or k79_87_139 or k79_98_10 or (k79_72_9 and k79_98_10) | -
Cytidine transport in via proton symport | Cytidine [extracellular space] + H+ [extracellular space] → Cytidine [cytosol] + H+ [cytosol] | several | - | k79_87_162 | -
Major Facilitator(MFS) TCDB:2.A.1.14.6 | Chloride [extracellular space] ⇌ Chloride [cytosol] | several | - | k79_110_14 | -
D-alanine transport via proton symport | D-Alanine [extracellular space] + H+ [extracellular space] → D-Alanine [cytosol] + H+ [cytosol] | several | - | k79_36_52 or k79_58_6 | -
Dodecanoate transport via proton symport | Dodecanoate (n-C12:0) [periplasm] + H+ [periplasm] → Dodecanoate (n-C12:0) [cytosol] + H+ [cytosol] | several | - | - | -
Dextrin transport in via proton symport | Dextrin [extracellular space] + H+ [extracellular space] → Dextrin [cytosol] + H+ [cytosol] | several | - | - | -
Diacetyl diffusion | Diacetyl [cytosol] ⇌ Diacetyl [extracellular space] | several | - | - | -
Dipeptide transport via ABC system  ala asp | Ala L asp L [extracellular space] + ATP [cytosol] + H2O [cytosol] → ADP [cytosol] + Ala L asp L [cytosol] + H+ [cytosol] + Phosphate [cytosol] | several | - | k79_110_62 and k79_47_21 and k79_47_22 and k79_47_23 | -
Dipeptide transport via ABC system  gly glu | ATP [cytosol] + Gly glu L [extracellular space] + H2O [cytosol] → ADP [cytosol] + Gly glu L [cytosol] + H+ [cytosol] + Phosphate [cytosol] | several | - | k79_110_62 and k79_47_21 and k79_47_22 and k79_47_23 | -
Dipeptide transport via ABC system  met ala | ATP [cytosol] + H2O [cytosol] + Met L ala L C8H16N2O3S [extracellular space] → ADP [cytosol] + H+ [cytosol] + Met L ala L C8H16N2O3S [cytosol] + Phosphate [cytosol] | several | - | k79_110_62 and k79_47_21 and k79_47_22 and k79_47_23 | -
Dipeptide transport via ABC system  gly asp | ATP [cytosol] + Gly asp L [extracellular space] + H2O [cytosol] → ADP [cytosol] + Gly asp L [cytosol] + H+ [cytosol] + Phosphate [cytosol] | several | - | k79_110_62 and k79_47_21 and k79_47_22 and k79_47_23 | -
Dipeptide transport via ABC system  gly pro L | ATP [cytosol] + Gly pro L C7H12N2O3 [extracellular space] + H2O [cytosol] → ADP [cytosol] + Gly pro L C7H12N2O3 [cytosol] + H+ [cytosol] + Phosphate [cytosol] | several | - | k79_110_62 and k79_47_21 and k79_47_22 and k79_47_23 | -
Dipeptide transport via ABC system  cgly | ATP [cytosol] + Cys Gly [extracellular space] + H2O [cytosol] → ADP [cytosol] + Cys Gly [cytosol] + H+ [cytosol] + Phosphate [cytosol] | several | - | k79_110_62 and k79_47_21 and k79_47_22 and k79_47_23 | -
Dipeptide transport via ABC system  ala glu | Ala L glu L [extracellular space] + ATP [cytosol] + H2O [cytosol] → ADP [cytosol] + Ala L glu L [cytosol] + H+ [cytosol] + Phosphate [cytosol] | several | - | k79_110_62 and k79_47_21 and k79_47_22 and k79_47_23 | -
Dipeptide transport via ABC system  gly asn | ATP [cytosol] + Gly asn L [extracellular space] + H2O [cytosol] → ADP [cytosol] + Gly asn L [cytosol] + H+ [cytosol] + Phosphate [cytosol] | several | - | k79_110_62 and k79_47_21 and k79_47_22 and k79_47_23 | -
5-Deoxy-D-ribose transport by diffusion | 5'-deoxyribose [cytosol] → 5'-deoxyribose [extracellular space] | several | - | - | -
D-serine transport via proton symport | H+ [extracellular space] + D-Serine [extracellular space] → H+ [cytosol] + D-Serine [cytosol] | several | - | k79_36_52 | -
1-deoxy-d-xyluose transport | 1-deoxy-D-xylulose [extracellular space] ⇌ 1-deoxy-D-xylulose [periplasm] | several | - | - | -
Iron (II) transport via ABC system | ATP [cytosol] + Fe2+ [extracellular space] + H2O [cytosol] → ADP [cytosol] + Fe2+ [cytosol] + H+ [cytosol] + Phosphate [cytosol] | several | - | k79_28_1 or k79_36_81 or k79_78_10 or k79_78_11 or k79_78_12 or k79_78_9 or (k79_28_1 and k79_28_2) or (k79_45_89 and k79_45_90) or (k79_45_88 and k79_45_90 and k79_45_91) or (k79_45_89 and k79_45_90 and k79_45_91) | -
Iron transport from ferric-dicitrate via ABC system | ATP [cytosol] + Fe(III)dicitrate [extracellular space] + H2O [cytosol] → ADP [cytosol] + 2 Citrate [cytosol] + Iron (Fe3+) [cytosol] + H+ [cytosol] + Phosphate [cytosol] | several | - | k79_45_88 and k79_45_90 | -
Iron (III) transport via ABC system | ATP [cytosol] + Iron (Fe3+) [extracellular space] + H2O [cytosol] → ADP [cytosol] + Iron (Fe3+) [cytosol] + H+ [cytosol] + Phosphate [cytosol] | several | 3.6.3.30 | k79_45_26 or k79_45_64 or k79_45_65 or k79_5_24 or (k79_45_26 and k79_45_65) or (k79_45_64 and k79_45_65) or (k79_45_90 and k79_45_91) | -
Iron  III  dicitrate transport via ABC system | ATP [cytosol] + 2 Citrate [extracellular space] + Iron (Fe3+) [extracellular space] + H2O [cytosol] → ADP [cytosol] + 2 Citrate [cytosol] + Iron (Fe3+) [cytosol] + H+ [cytosol] + Phosphate [cytosol] | several | - | k79_45_89 or (k79_45_64 and k79_45_65) or (k79_45_89 and k79_45_90) | -
Formate transport in via proton symport | Formate [extracellular space] + H+ [extracellular space] → Formate [cytosol] + H+ [cytosol] | several | - | k79_101_103 | -
D-fructose transport via PEP:Pyr PTS | D-Fructose [extracellular space] + Phosphoenolpyruvate [cytosol] → D-Fructose 1-phosphate [cytosol] + Pyruvate [cytosol] | several | - | k79_118_30 or k79_58_48 or k79_92_30 or (k79_107_73 and k79_107_74) or (k79_30_28 and k79_30_29) or (k79_58_47 and k79_58_49) or (k79_58_48 and k79_58_49) or (k79_107_73 and k79_107_74 and k79_118_30) or (k79_107_73 and k79_107_74 and k79_58_48) or (k79_107_73 and k79_107_74 and k79_58_49) or (k79_58_47 and k79_58_48 and k79_58_49) or (k79_107_73 and k79_107_74 and k79_58_47 and k79_58_48 and k79_58_49) | -
Fumarate reversible transport via symport | Fumarate [extracellular space] + H+ [extracellular space] → Fumarate [cytosol] + H+ [cytosol] | several | - | k79_36_57 | -
Galactarate transport in via proton symport | D Galactarate [extracellular space] + H+ [extracellular space] → D Galactarate [cytosol] + H+ [cytosol] | several | - | - | -
D-Galactarate transport (transport mechanism unknown - evidence from biolog data) | D-Galactarate [extracellular space] ⇌ D-Galactarate [cytosol] | several | - | - | -
Galactomannan transport via ABC system | ATP [cytosol] + Galactomannan(n=4 repeat units mannose, alpha-1,4 man) [extracellular space] + H2O [cytosol] → ADP [cytosol] + Galactomannan(n=4 repeat units mannose, alpha-1,4 man) [cytosol] + H+ [cytosol] + Phosphate [cytosol] | several | - | k79_107_18 and k79_110_60 and k79_20_36 and k79_47_21 and k79_47_23 | -
Galactomannan transport via ABC system | ATP [cytosol] + Galactomannan(n=6 repeat units mannose, alpha-1,4 man) [extracellular space] + H2O [cytosol] → ADP [cytosol] + Galactomannan(n=6 repeat units mannose, alpha-1,4 man) [cytosol] + H+ [cytosol] + Phosphate [cytosol] | several | - | k79_107_18 and k79_110_60 and k79_20_36 and k79_47_21 and k79_47_23 | -
Galactitol transport via PEP:Pyr PTS | Galactitol [extracellular space] + Phosphoenolpyruvate [cytosol] → Galactitol 1-phosphate [cytosol] + Pyruvate [cytosol] | several | - | k79_107_73 and k79_107_74 | -
D-galacturonate transport via proton symport, reversible | D-Galacturonate [extracellular space] + H+ [extracellular space] → D-Galacturonate [cytosol] + H+ [cytosol] | several | - | k79_119_45 | -
D-galactose transport via ABC system | ATP [cytosol] + D-Galactose [extracellular space] + H2O [cytosol] → ADP [cytosol] + D-Galactose [cytosol] + H+ [cytosol] + Phosphate [cytosol] | several | 3.6.3.17 | k79_75_2 and k79_75_3 | -
D galactose transport in via proton symport | D-Galactose [extracellular space] + H+ [extracellular space] → D-Galactose [cytosol] + H+ [cytosol] | several | - | k79_100_30 | -
D-glucosamine transport via PEP:Pyr PTS | D-Glucosamine [extracellular space] + Phosphoenolpyruvate [cytosol] → D-Glucosamine 6-phosphate [cytosol] + Pyruvate [cytosol] | several | - | k79_100_16 or k79_45_104 or (k79_107_73 and k79_107_74) or (k79_107_73 and k79_107_74 and k79_107_76) | -
Glucomannan transport via ABC system | ATP [cytosol] + Glucomannan (n=4 repeat units, glc beta-1,4 man) [extracellular space] + H2O [cytosol] → ADP [cytosol] + Glucomannan (n=4 repeat units, glc beta-1,4 man) [cytosol] + H+ [cytosol] + Phosphate [cytosol] | several | - | k79_107_18 and k79_110_60 and k79_20_36 and k79_47_21 and k79_47_23 | -
Glucomannan transport via ABC system | ATP [cytosol] + Glucomannan (n=6 repeat units, glc beta-1,4 man) [extracellular space] + H2O [cytosol] → ADP [cytosol] + Glucomannan (n=6 repeat units, glc beta-1,4 man) [cytosol] + H+ [cytosol] + Phosphate [cytosol] | several | - | k79_107_18 and k79_110_60 and k79_20_36 and k79_47_21 and k79_47_23 | -
D-gluconate transport via proton symport, reversible | D-Gluconate [extracellular space] + H+ [extracellular space] → D-Gluconate [cytosol] + H+ [cytosol] | several | - | k79_72_56 | -
D-glucuronate transport via proton symport, reversible | D-Glucuronate [extracellular space] + H+ [extracellular space] → D-Glucuronate [cytosol] + H+ [cytosol] | several | - | k79_119_45 | -
D-glucose transport via ABC system | ATP [cytosol] + D-Glucose [extracellular space] + H2O [cytosol] → ADP [cytosol] + D-Glucose [cytosol] + H+ [cytosol] + Phosphate [cytosol] | several | 3.6.3.17 | (k79_100_26 and k79_95_45) or (k79_100_27 and k79_63_3) or (k79_75_2 and k79_75_3) or (k79_100_25 and k79_100_26 and k79_100_27 and k79_63_3) | -
D-glucose transport via PEP:Pyr PTS | D-Glucose [extracellular space] + Phosphoenolpyruvate [cytosol] → D-Glucose 6-phosphate [cytosol] + Pyruvate [cytosol] | several | - | k79_45_104 or k79_87_109 or (k79_107_73 and k79_107_74) or (k79_107_75 and k79_107_76) or (k79_107_73 and k79_107_74 and k79_107_76) or (k79_107_73 and k79_107_74 and k79_58_48) or (k79_107_73 and k79_107_74 and k79_58_49) or (k79_107_73 and k79_107_74 and k79_107_76 and k79_46_73) | -
L-glutamine transport via ABC system | ATP [cytosol] + L-Glutamine [extracellular space] + H2O [cytosol] → ADP [cytosol] + L-Glutamine [cytosol] + H+ [cytosol] + Phosphate [cytosol] | several | 3.6.3.21 | k79_63_6 or k79_72_9 or k79_81_23 or k79_87_139 or k79_98_10 or (k79_63_6 and k79_72_9) or (k79_72_9 and k79_98_10) or (k79_63_5 and k79_72_9 and k79_98_10) or (k79_123_47 and k79_123_48 and k79_123_49 and k79_123_50) | -
Glucan transport via ATP transporter | ATP [cytosol] + Beta-1,3/1,4-glucan (Barley, n=6, Glc beta1->3,4 Glc) [extracellular space] + H2O [cytosol] → ADP [cytosol] + Beta-1,3/1,4-glucan (Barley, n=6, Glc beta1->3,4 Glc) [cytosol] + H+ [cytosol] + Phosphate [cytosol] | several | - | - | -
Glucan transport via ATP transporter | ATP [cytosol] + Beta-1,3/1,4-glucan (Barley, n=4, Glc beta1->3,4 Glc) [extracellular space] + H2O [cytosol] → ADP [cytosol] + Beta-1,3/1,4-glucan (Barley, n=4, Glc beta1->3,4 Glc) [cytosol] + H+ [cytosol] + Phosphate [cytosol] | several | - | - | -
L-glutamate transport via ABC system | ATP [cytosol] + L-Glutamate [extracellular space] + H2O [cytosol] → ADP [cytosol] + L-Glutamate [cytosol] + H+ [cytosol] + Phosphate [cytosol] | several | 3.6.3.21 | k79_63_6 or k79_72_9 or k79_87_139 or k79_98_10 or (k79_63_5 and k79_63_6) or (k79_63_6 and k79_72_9) or (k79_123_47 and k79_68_33 and k79_98_11) | -
L glutamate transport via proton symport  reversible | L-Glutamate [extracellular space] + H+ [extracellular space] → L-Glutamate [cytosol] + H+ [cytosol] | several | - | k79_120_23 or k79_36_57 | -
Na+/glutamate symport | L-Glutamate [extracellular space] + Sodium [extracellular space] → L-Glutamate [cytosol] + Sodium [cytosol] | several | - | k79_120_23 or k79_36_57 | -
Glycine betaine transport via ABC system | ATP [cytosol] + Glycine betaine [extracellular space] + H2O [cytosol] → ADP [cytosol] + Glycine betaine [cytosol] + H+ [cytosol] + Phosphate [cytosol] | several | - | k79_120_51 or k79_31_58 or k79_84_43 or k79_95_41 or (k79_31_58 and k79_5_75) | -
Sn-Glycerol 3-phosphate transport via ABC system | ATP [cytosol] + Glycerol 3-phosphate [extracellular space] + H2O [cytosol] → ADP [cytosol] + Glycerol 3-phosphate [cytosol] + H+ [cytosol] + Phosphate [cytosol] | several | 3.6.3.20 | (k79_10_13 and k79_10_14 and k79_20_85) or (k79_10_13 and k79_63_3 and k79_95_44) | -
Glycine transport via ABC system | ATP [cytosol] + Glycine [periplasm] + H2O [cytosol] → ADP [cytosol] + Glycine [cytosol] + H+ [cytosol] + Phosphate [cytosol] | several | - | k79_84_56 or (k79_63_6 and k79_98_11) | -
Glutathione transport | ATP [cytosol] + Reduced glutathione [extracellular space] + H2O [cytosol] → ADP [cytosol] + Reduced glutathione [cytosol] + H+ [cytosol] + Phosphate [cytosol] | several | - | (k79_107_21 and k79_47_24) or (k79_63_6 and k79_72_9) or (k79_72_9 and k79_98_10) or (k79_107_21 and k79_107_22 and k79_5_77) or (k79_107_22 and k79_47_22 and k79_5_77) or (k79_107_20 and k79_107_21 and k79_107_22 and k79_5_77) or (k79_107_20 and k79_107_22 and k79_47_22 and k79_5_77) or (k79_107_21 and k79_107_22 and k79_47_23 and k79_5_77) or (k79_107_22 and k79_47_22 and k79_47_23 and k79_5_77) | -
H2s transport (diffusion) | Hydrogen sulfide [cytosol] ⇌ Hydrogen sulfide [extracellular space] | several | - | none (spontaneous) | -
Bicarbonate transport via ABC | ATP [cytosol] + H2O [cytosol] + Bicarbonate [extracellular space] → ADP [cytosol] + H+ [cytosol] + Bicarbonate [cytosol] + Phosphate [cytosol] | several | - | k79_95_41 | -
Heme transport via ABC system | ATP [cytosol] + H2O [cytosol] + Protoheme [extracellular space] → ADP [cytosol] + H+ [cytosol] + Protoheme [cytosol] + Phosphate [cytosol] | several | 3.6.3.41 | k79_45_26 or (k79_45_89 and k79_45_90) | -
Hexanesulfonate transport via ABC system | ATP [cytosol] + H2O [cytosol] + Hexanesulfonate [extracellular space] → ADP [cytosol] + H+ [cytosol] + Hexanesulfonate [cytosol] + Phosphate [cytosol] | several | - | k79_31_58 | -
Mercury transport | Mercury charged 2 [extracellular space] ⇌ Mercury charged 2 [cytosol] | several | - | k79_71_2 | -
L-histidine transport via ABC system | ATP [cytosol] + H2O [cytosol] + L-Histidine [extracellular space] → ADP [cytosol] + H+ [cytosol] + L-Histidine [cytosol] + Phosphate [cytosol] | several | 3.6.3.21 | k79_63_6 or k79_72_9 or k79_87_139 or k79_98_10 | -
Hydroxymethl pyrimidine phosphate ABC transport | 4-Amino-5-hydroxymethyl-2-methylpyrimidine [extracellular space] + ATP [cytosol] + H2O [cytosol] → 4-Amino-5-hydroxymethyl-2-methylpyrimidine [cytosol] + ADP [cytosol] + H+ [cytosol] + Phosphate [cytosol] | several | - | k79_74_21 or (k79_74_20 and k79_74_21) | -
Hydroquinone transport inout via proton symport | H+ [extracellular space] + Hydroquinone [extracellular space] ⇌ H+ [cytosol] + Hydroquinone [cytosol] | several | - | - | -
Indoleacetaldehyde transport  extracellular | Indole 3 acetaldehyde [cytosol] ⇌ Indole 3 acetaldehyde [extracellular space] | several | - | - | -
L-isoleucine transport via ABC system | ATP [cytosol] + H2O [cytosol] + L-Isoleucine [extracellular space] → ADP [cytosol] + H+ [cytosol] + L-Isoleucine [cytosol] + Phosphate [cytosol] | several | - | k79_63_6 or k79_72_9 or k79_87_139 or k79_98_10 or (k79_68_158 and k79_85_26) | -
L isoleucine reversible transport via proton symport | H+ [extracellular space] + L-Isoleucine [extracellular space] → H+ [cytosol] + L-Isoleucine [cytosol] | several | - | k79_87_191 | -
Myo-Inositol transport (transport mechanism unknown - evidence from biolog data) | Myo-Inositol [extracellular space] ⇌ Myo-Inositol [cytosol] | several | - | - | -
Inositol transport in via ABC transport | ATP [cytosol] + H2O [cytosol] + Myo-Inositol [extracellular space] → ADP [cytosol] + H+ [cytosol] + Myo-Inositol [cytosol] + Phosphate [cytosol] | several | - | k79_20_86 and k79_95_43 | -
Inosine transport in via proton symport | H+ [extracellular space] + Inosine [extracellular space] → H+ [cytosol] + Inosine [cytosol] | several | - | k79_87_162 | -
Lactose transport via ABC system (import) | ATP [cytosol] + H2O [cytosol] + Lactose [extracellular space] → ADP [cytosol] + H+ [cytosol] + Lactose [cytosol] + Phosphate [cytosol] | several | - | k79_20_35 or (k79_100_26 and k79_95_45) or (k79_56_3 and k79_56_4) | -
Cysteate transport via ABC system | L-Cysteate [extracellular space] + ATP [cytosol] + H2O [cytosol] → L-Cysteate [cytosol] + ADP [cytosol] + H+ [cytosol] + Phosphate [cytosol] | several | - | k79_31_58 | -

Subsystem: Transport